One subsystem of 1333651.0 (lanl/friendlyNets), a genome-scale metabolic model of Bifidobacterium moukalabense: 10 reactions and 7 genes.
The model file names no subsystems; reactions are grouped by the subsystem or pathway that their identifiers have in BiGG, VMH, KEGG or MetaCyc, so a group may be only a fragment of its pathway.

1. N-Acetyl-D-glucosamine-6-phosphate amidohydrolase, EC 3.5.1.25
   N-Acetyl-D-glucosamine 6-phosphate + H2O ⇌ Acetate + D-Glucosamine phosphate  (cytosol)
   Genes: WP_137656498.1

2. D-glucosamine-6-phosphate aminohydrolase (ketol isomerizing), EC 3.5.99.6
   H2O + D-Glucosamine phosphate → NH3 + D-fructose-6-phosphate  (cytosol)
   Genes: WP_137656499.1

3. D-Glucosamine 1-phosphate 1,6-phosphomutase, EC 5.4.2.10
   D-Glucosamine1-phosphate ⇌ D-Glucosamine phosphate  (cytosol)
   Genes: WP_137652894.1

4. UDP-N-acetylmuramate:NADP+ oxidoreductase, EC 1.1.1.158, 1.3.1.98
   NADP + UDP-MurNAc ⇌ UDP-N-acetylglucosamine enolpyruvate + NADPH + H+  (cytosol)
   Genes: WP_137655690.1

5. Acetyl-CoA:D-glucosamine-1-phosphate N-acetyltransferase, EC 2.3.1.157
   D-Glucosamine1-phosphate + Acetyl-CoA → N-Acetyl-D-glucosamine1-phosphate + CoA + H+  (cytosol)
   Genes: WP_137656024.1 and WP_137656024.1

6. UTP:N-acetyl-alpha-D-glucosamine-1-phosphate uridylyltransferase, EC 2.7.7.23
   UTP + N-Acetyl-D-glucosamine1-phosphate → PPi + UDP-N-acetylglucosamine  (cytosol)
   Genes: WP_137656024.1 and WP_137656024.1

7. Phosphoenolpyruvate:UDP-N-acetyl-D-glucosamine 1-carboxyvinyl-transferase, EC 2.5.1.7
   UDP-N-acetylglucosamine + Phosphoenolpyruvate → Phosphate + UDP-N-acetylglucosamine enolpyruvate  (cytosol)
   Genes: WP_034876456.1

8. UDP-N-acetyl-D-glucosamine 4-epimerase, EC 5.1.3.2, 5.1.3.7
   UDP-N-acetylglucosamine → UDP-N-acetyl-D-galactosamine  (cytosol)

9. UDP-N-acetyl-D-glucosamine 2-epimerase, EC 5.1.3.14
   UDP-N-acetylglucosamine → UDP-N-acetyl-D-mannosamine  (cytosol)

10. N-acetyl-D-glucosamine 2-epimerase, EC 2.7.1.59, 5.1.3.8
   N-Acetyl-D-glucosamine ⇌ N-Acetyl-D-mannosamine  (cytosol)
   Genes: WP_137654852.1

Genes: WP_137656498.1, WP_137656499.1, WP_137655690.1, WP_034876456.1, WP_137656024.1, WP_137654852.1, WP_137652894.1

Subsystem: Amino sugar and nucleotide sugar metabolism